Pathway: Metabolic pathways - Carnobacterium viridans (part 1 of 3)
KEGG pathway cvd01100
Organism: Carnobacterium viridans (Prokaryotes > Bacteria > Bacilli > Carnobacterium)
The steps and any description are KEGG's general ones. This genome's genes are matched to them by orthology.
Only part of this genome's gene assignments is listed here.
Class: Pathway map

Glycolysis (Embden-Meyerhof pathway), glucose => pyruvate (module M00001, complete in this genome)
(1) alpha-D-Glucose <=> alpha-D-Glucose 6-phosphate. ATP + alpha-D-Glucose <=> ADP + alpha-D-Glucose 6-phosphate (R01786, EC 2.7.1.2). Catalysed by glucokinase: LHA31_00255.
(2) alpha-D-Glucose 6-phosphate <=> D-Fructose 6-phosphate (R13199, EC 5.3.1.9). Catalysed by glucose-6-phosphate isomerase: LHA31_04405.
(3) D-Fructose 6-phosphate <=> D-Fructose 1,6-bisphosphate. ATP + D-Fructose 6-phosphate <=> ADP + D-Fructose 1,6-bisphosphate (R00756, EC 2.7.1.11). Catalysed by 6-phosphofructokinase 1: pfkA (LHA31_01715).
(4) D-Fructose 1,6-bisphosphate <=> Glycerone phosphate + D-Glyceraldehyde 3-phosphate (R01068, EC 4.1.2.13). Catalysed by fructose-bisphosphate aldolase, class I: LHA31_09000.
(5) Glycerone phosphate <=> D-Glyceraldehyde 3-phosphate. D-Glyceraldehyde 3-phosphate <=> Glycerone phosphate (R01015, EC 5.3.1.1). Catalysed by triosephosphate isomerase (TIM): tpiA (LHA31_05130).
(6) D-Glyceraldehyde 3-phosphate <=> 3-Phospho-D-glyceroyl phosphate. D-Glyceraldehyde 3-phosphate + Orthophosphate + NAD+ <=> 3-Phospho-D-glyceroyl phosphate + NADH + H+ (R01061, EC 1.2.1.12). Catalysed by glyceraldehyde 3-phosphate dehydrogenase (phosphorylating): gap (LHA31_05140), gap (LHA31_07455), gap (LHA31_08110).
(7) 3-Phospho-D-glyceroyl phosphate <=> 3-Phospho-D-glycerate. ATP + 3-Phospho-D-glycerate <=> ADP + 3-Phospho-D-glyceroyl phosphate (R01512, EC 2.7.2.3). Catalysed by phosphoglycerate kinase: LHA31_05135.
(8) 3-Phospho-D-glycerate <=> 2-Phospho-D-glycerate. 2-Phospho-D-glycerate <=> 3-Phospho-D-glycerate (R01518, EC 5.4.2.11, 5.4.2.12). Catalysed by 2,3-bisphosphoglycerate-dependent phosphoglycerate mutase: LHA31_08430, gpmA (LHA31_09995); 2,3-bisphosphoglycerate-independent phosphoglycerate mutase: gpmI (LHA31_05125).
(9) 2-Phospho-D-glycerate <=> Phosphoenolpyruvate. 2-Phospho-D-glycerate <=> Phosphoenolpyruvate + H2O (R00658, EC 4.2.1.11). Catalysed by enolase 1/2/3: eno (LHA31_05120).
(10) Phosphoenolpyruvate <=> Pyruvate. ATP + Pyruvate <=> ADP + Phosphoenolpyruvate (R00200, EC 2.7.1.40). Catalysed by pyruvate kinase: pyk (LHA31_01710).

Deoxyribonucleotide biosynthesis, ADP/GDP/CDP/UDP => dATP/dGTP/dCTP/dUTP (module M00053, complete in this genome)
(1) ADP <=> dADP. dADP + Thioredoxin disulfide + H2O <=> Thioredoxin + ADP (R02017, EC 1.17.4.1). Catalysed by ribonucleoside-diphosphate reductase alpha chain: nrdE (LHA31_00335), LHA31_05725, nrdE (LHA31_08235); ribonucleoside-diphosphate reductase beta chain: nrdF (LHA31_00340), nrdF (LHA31_08225), LHA31_08230.
(2) dADP <=> dATP. ATP + dADP <=> ADP + dATP (R01137, EC 2.7.4.6). Catalysed by nucleoside-diphosphate kinase: ndk (LHA31_09985).
(3) New starting compound: GDP <=> dGDP. dGDP + Thioredoxin disulfide + H2O <=> GDP + Thioredoxin (R02019, EC 1.17.4.1). Catalysed by ribonucleoside-diphosphate reductase alpha chain: nrdE, LHA31_05725; ribonucleoside-diphosphate reductase beta chain: nrdF, LHA31_08230.
(4) dGDP <=> dGTP. ATP + dGDP <=> ADP + dGTP (R01857, EC 2.7.4.6). Catalysed by nucleoside-diphosphate kinase: ndk.
(5) New starting compound: CDP <=> dCDP. dCDP + Thioredoxin disulfide + H2O <=> Thioredoxin + CDP (R02024, EC 1.17.4.1). Catalysed by ribonucleoside-diphosphate reductase alpha chain: nrdE, LHA31_05725; ribonucleoside-diphosphate reductase beta chain: nrdF, LHA31_08230.
(6) dCDP <=> dCTP. ATP + dCDP <=> ADP + dCTP (R02326, EC 2.7.4.6). Catalysed by nucleoside-diphosphate kinase: ndk.
(7) New starting compound: UDP <=> dUDP. dUDP + Thioredoxin disulfide + H2O <=> Thioredoxin + UDP (R02018, EC 1.17.4.1). Catalysed by ribonucleoside-diphosphate reductase alpha chain: nrdE, LHA31_05725; ribonucleoside-diphosphate reductase beta chain: nrdF, LHA31_08230.
(8) dUDP <=> dUTP. ATP + dUDP <=> ADP + dUTP (R02331, EC 2.7.4.6). Catalysed by nucleoside-diphosphate kinase: ndk.

Lysine biosynthesis, acetyl-DAP pathway, aspartate => lysine (module M00525, complete in this genome)
(1) L-Aspartate <=> 4-Phospho-L-aspartate. Reaction R00480.
(2) 4-Phospho-L-aspartate <=> L-Aspartate 4-semialdehyde. Reaction R02291.
(3) L-Aspartate 4-semialdehyde <=> (2S,4S)-4-Hydroxy-2,3,4,5-tetrahydrodipicolinate. L-Aspartate 4-semialdehyde + Pyruvate <=> (2S,4S)-4-Hydroxy-2,3,4,5-tetrahydrodipicolinate + H2O (R10147, EC 4.3.3.7). Catalysed by 4-hydroxy-tetrahydrodipicolinate synthase: dapA (LHA31_02035).
(4) (2S,4S)-4-Hydroxy-2,3,4,5-tetrahydrodipicolinate <=> 2,3,4,5-Tetrahydrodipicolinate. 2,3,4,5-Tetrahydrodipicolinate + NAD+ + H2O <=> (2S,4S)-4-Hydroxy-2,3,4,5-tetrahydrodipicolinate + NADH + H+ (R04198, EC 1.17.1.8). Catalysed by 4-hydroxy-tetrahydrodipicolinate reductase: dapB (LHA31_01580). Alternatively: 2,3,4,5-Tetrahydrodipicolinate + NADP+ + H2O <=> (2S,4S)-4-Hydroxy-2,3,4,5-tetrahydrodipicolinate + NADPH + H+ (R04199, EC 1.17.1.8). Catalysed by 4-hydroxy-tetrahydrodipicolinate reductase: dapB.
(5) 2,3,4,5-Tetrahydrodipicolinate <=> N-Acetyl-L-2-amino-6-oxopimelate. 2,3,4,5-Tetrahydrodipicolinate + Acetyl-CoA + H2O <=> N-Acetyl-L-2-amino-6-oxopimelate + CoA (R04364, EC 2.3.1.89). Catalysed by tetrahydrodipicolinate N-acetyltransferase: dapD (LHA31_03855).
(6) N-Acetyl-L-2-amino-6-oxopimelate <=> N6-Acetyl-LL-2,6-diaminoheptanedioate. Reaction R04467.
(7) N6-Acetyl-LL-2,6-diaminoheptanedioate <=> LL-2,6-Diaminoheptanedioate. Reaction R02733.
(8) LL-2,6-Diaminoheptanedioate <=> meso-2,6-Diaminoheptanedioate (R02735, EC 5.1.1.7). Catalysed by diaminopimelate epimerase: dapF (LHA31_02910).
(9) meso-2,6-Diaminoheptanedioate <=> L-Lysine. meso-2,6-Diaminoheptanedioate <=> L-Lysine + CO2 (R00451, EC 4.1.1.20). Catalysed by diaminopimelate decarboxylase: lysA (LHA31_01685).

Pyrimidine deoxyribonucleotide biosynthesis, UDP => dTTP (module M00938, complete in this genome)
(1) UDP <=> dUDP. Reaction R02018 (nrdE, LHA31_05725, nrdF, LHA31_08230), as in step 7 of module M00053.
(2) dUDP <=> dUTP. Reaction R02331 (ndk), as in step 8 of module M00053.
(3) dUTP <=> dUMP. dUTP + H2O <=> dUMP + Diphosphate (R02100, EC 3.6.1.23). Catalysed by dUTP diphosphatase: LHA31_06965.
(4) dUMP <=> dTMP. dUMP + 5,10-Methylenetetrahydrofolate <=> Dihydrofolate + dTMP (R02101, EC 2.1.1.45). Catalysed by thymidylate synthase: LHA31_01480.
(5) dTMP <=> dTDP. ATP + dTMP <=> ADP + dTDP (R02094, EC 2.7.4.9). Catalysed by dTMP kinase: tmk (LHA31_05815).
(6) dTDP <=> dTTP. ATP + dTDP <=> ADP + dTTP (R02093, EC 2.7.4.6). Catalysed by nucleoside-diphosphate kinase: ndk.

Guanine ribonucleotide biosynthesis, IMP => GDP,GTP (module M00050, complete in this genome)
(1) IMP <=> Xanthosine 5'-phosphate. IMP + NAD+ + H2O <=> Xanthosine 5'-phosphate + NADH + H+ (R01130, EC 1.1.1.205). Catalysed by IMP dehydrogenase: guaB (LHA31_06910).
(2) Xanthosine 5'-phosphate <=> GMP. ATP + Xanthosine 5'-phosphate + Ammonia <=> AMP + Diphosphate + GMP (R01230, EC 6.3.5.2). Catalysed by GMP synthase (glutamine-hydrolysing): guaA (LHA31_09950). Alternatively: ATP + Xanthosine 5'-phosphate + L-Glutamine + H2O <=> AMP + Diphosphate + GMP + L-Glutamate (R01231, EC 6.3.5.2). Catalysed by GMP synthase (glutamine-hydrolysing): guaA.
(3) GMP <=> GDP. ATP + GMP <=> ADP + GDP (R00332, EC 2.7.4.8). Catalysed by guanylate kinase: gmk (LHA31_01915).
(4) GDP <=> GTP. ATP + GDP <=> ADP + GTP (R00330, EC 2.7.4.6). Catalysed by nucleoside-diphosphate kinase: ndk.

Pyrimidine ribonucleotide biosynthesis, UMP => UDP/UTP,CDP/CTP (module M00052, complete in this genome)
(1) UMP <=> UDP. ATP + UMP <=> ADP + UDP (R00158, EC 2.7.4.22). Catalysed by uridylate kinase: pyrH (LHA31_01370).
(2) UDP <=> UTP. ATP + UDP <=> ADP + UTP (R00156, EC 2.7.4.6). Catalysed by nucleoside-diphosphate kinase: ndk.
(3) UTP <=> CTP. ATP + UTP + Ammonia <=> ADP + Orthophosphate + CTP (R00571, EC 6.3.4.2). Catalysed by CTP synthase: LHA31_05650. Alternatively: ATP + UTP + L-Glutamine + H2O <=> ADP + Orthophosphate + CTP + L-Glutamate (R00573, EC 6.3.4.2). Catalysed by CTP synthase: LHA31_05650.
(4) CTP <=> CDP. ATP + CDP <=> ADP + CTP (R00570, EC 2.7.4.6). Catalysed by nucleoside-diphosphate kinase: ndk.

Pentose phosphate pathway, oxidative phase, glucose-6P => ribulose-5P (module M00006, complete in this genome)
(1) beta-D-Glucose 6-phosphate <=> D-Glucono-1,5-lactone 6-phosphate. beta-D-Glucose 6-phosphate + NADP+ <=> D-Glucono-1,5-lactone 6-phosphate + NADPH + H+ (R02736, EC 1.1.1.363, 1.1.1.49). Catalysed by glucose-6-phosphate 1-dehydrogenase: zwf (LHA31_00175). Alternatively: beta-D-Glucose 6-phosphate + NAD+ <=> D-Glucono-1,5-lactone 6-phosphate + NADH + H+ (R10907, EC 1.1.1.363). Catalysed by glucose-6-phosphate 1-dehydrogenase: zwf.
(2) D-Glucono-1,5-lactone 6-phosphate <=> 6-Phospho-D-gluconate. D-Glucono-1,5-lactone 6-phosphate + H2O <=> 6-Phospho-D-gluconate (R02035, EC 3.1.1.31). Catalysed by 6-phosphogluconolactonase: LHA31_10700.
(3) 6-Phospho-D-gluconate <=> D-Ribulose 5-phosphate. 6-Phospho-D-gluconate + NADP+ <=> D-Ribulose 5-phosphate + CO2 + NADPH + H+ (R01528, EC 1.1.1.44). Catalysed by 6-phosphogluconate dehydrogenase: gndA (LHA31_03645), gnd (LHA31_08980). Alternatively: 6-Phospho-D-gluconate + NAD+ <=> D-Ribulose 5-phosphate + CO2 + NADH + H+ (R10221, EC 1.1.1.343). Catalysed by 6-phosphogluconate dehydrogenase: gndA, gnd.

Glycine cleavage system (module M00621, complete in this genome)
(1) Glycine + Lipoylprotein <=> [Protein]-S8-aminomethyldihydrolipoyllysine + CO2 (R03425, EC 1.4.4.2). Catalysed by glycine cleavage system P protein (glycine dehydrogenase) subunit 1: gcvPA (LHA31_10515); glycine cleavage system P protein (glycine dehydrogenase) subunit 2: gcvPB (LHA31_10520).
(2) [Protein]-S8-aminomethyldihydrolipoyllysine + Tetrahydrofolate <=> Dihydrolipoylprotein + 5,10-Methylenetetrahydrofolate + Ammonia (R04125, EC 2.1.2.10). Catalysed by glycine cleavage system T protein (aminomethyltransferase): gcvT (LHA31_10505).
(3) Dihydrolipoylprotein <=> Lipoylprotein. Dihydrolipoylprotein + NAD+ <=> Lipoylprotein + NADH + H+ (R03815, EC 1.8.1.4). Catalysed by dihydrolipoyl dehydrogenase: lpdA (LHA31_02155), lpdA (LHA31_11915).
(4) From the substrate of step 2: Glycine + Tetrahydrofolate <=> Ammonia + 5,10-Methylenetetrahydrofolate. Glycine + Tetrahydrofolate + NAD+ <=> 5,10-Methylenetetrahydrofolate + Ammonia + CO2 + NADH + H+ (R01221, EC 1.4.1.27). Catalysed by glycine cleavage system P protein (glycine dehydrogenase) subunit 1: gcvPA; glycine cleavage system P protein (glycine dehydrogenase) subunit 2: gcvPB; dihydrolipoyl dehydrogenase: lpdA; glycine cleavage system T protein (aminomethyltransferase): gcvT; glycine cleavage system H protein: LHA31_04905.

Galactose degradation, Leloir pathway, galactose => alpha-D-glucose-1P (module M00632, complete in this genome)
(1) D-Galactose <=> alpha-D-Galactose (R10619, EC 5.1.3.3). Catalysed by aldose 1-epimerase: LHA31_00865, LHA31_08565.
(2) alpha-D-Galactose <=> alpha-D-Galactose 1-phosphate. ATP + alpha-D-Galactose <=> ADP + alpha-D-Galactose 1-phosphate (R01092, EC 2.7.1.6). Catalysed by galactokinase: LHA31_08580.
(3) alpha-D-Galactose 1-phosphate + UDP-glucose <=> UDP-alpha-D-galactose + D-Glucose 1-phosphate. UDP-glucose + alpha-D-Galactose 1-phosphate <=> D-Glucose 1-phosphate + UDP-alpha-D-galactose (R00955, EC 2.7.7.12). Catalysed by UDPglucose--hexose-1-phosphate uridylyltransferase: galT (LHA31_08570).
(4) UDP-alpha-D-galactose <=> UDP-glucose. UDP-glucose <=> UDP-alpha-D-galactose (R00291, EC 5.1.3.2). Catalysed by UDP-glucose 4-epimerase: galE (LHA31_08575), galE (LHA31_11375).

Adenine ribonucleotide biosynthesis, IMP => ADP,ATP (module M00049, complete in this genome)
(1) IMP <=> N6-(1,2-Dicarboxyethyl)-AMP. GTP + IMP + L-Aspartate <=> GDP + Orthophosphate + N6-(1,2-Dicarboxyethyl)-AMP (R01135, EC 6.3.4.4). Catalysed by adenylosuccinate synthase: LHA31_06710.
(2) N6-(1,2-Dicarboxyethyl)-AMP <=> AMP. N6-(1,2-Dicarboxyethyl)-AMP <=> Fumarate + AMP (R01083, EC 4.3.2.2). Catalysed by adenylosuccinate lyase: purB (LHA31_11075).
(3) AMP => ADP. Reaction R00127 or R00333.
(4) ADP <=> ATP. ATP + NDP <=> ADP + Nucleoside triphosphate (R00331, EC 2.7.4.6). Catalysed by nucleoside-diphosphate kinase: ndk.

UDP-Glc biosynthesis, Glc => UDP-Glc (module M00549, complete in this genome)
(1) alpha-D-Glucose <=> alpha-D-Glucose 6-phosphate. Reaction R01786 (LHA31_00255), as in step 1 of module M00001.
(2) alpha-D-Glucose 6-phosphate <=> D-Glucose 1-phosphate. D-Glucose 1-phosphate <=> alpha-D-Glucose 6-phosphate (R00959, EC 5.4.2.2). Catalysed by phosphoglucomutase: LHA31_05185.
(3) D-Glucose 1-phosphate <=> UDP-glucose. UTP + D-Glucose 1-phosphate <=> Diphosphate + UDP-glucose (R00289, EC 2.7.7.9). Catalysed by UTP--glucose-1-phosphate uridylyltransferase: galU (LHA31_05200), galU (LHA31_11480).

Arginine biosynthesis, ornithine => arginine (module M00844, complete in this genome)
(1) Carbamoyl phosphate + L-Ornithine <=> L-Citrulline. Carbamoyl phosphate + L-Ornithine <=> Orthophosphate + L-Citrulline (R01398, EC 2.1.3.3). Catalysed by ornithine carbamoyltransferase: argF (LHA31_09335).
(2) L-Citrulline + L-Aspartate <=> N-(L-Arginino)succinate. ATP + L-Citrulline + L-Aspartate <=> AMP + Diphosphate + N-(L-Arginino)succinate (R01954, EC 6.3.4.5). Catalysed by argininosuccinate synthase: LHA31_01290.
(3) N-(L-Arginino)succinate <=> L-Arginine + Fumarate. N-(L-Arginino)succinate <=> Fumarate + L-Arginine (R01086, EC 4.3.2.1). Catalysed by argininosuccinate lyase: argH (LHA31_01285).

Cysteine biosynthesis, serine => cysteine (module M00021, complete in this genome)
(1) L-Serine <=> O-Acetyl-L-serine. L-Serine + Acetyl-CoA <=> O-Acetyl-L-serine + CoA (R00586, EC 2.3.1.30). Catalysed by serine O-acetyltransferase: cysE (LHA31_06995).
(2) O-Acetyl-L-serine + Hydrogen sulfide <=> L-Cysteine. O-Acetyl-L-serine + Hydrogen sulfide <=> L-Cysteine + Acetate (R00897, EC 2.5.1.47). Catalysed by cysteine synthase: cysK (LHA31_06070).

Proline biosynthesis, glutamate => proline (module M00015, complete in this genome)
(1) L-Glutamate <=> L-Glutamyl 5-phosphate. ATP + L-Glutamate <=> ADP + L-Glutamyl 5-phosphate (R00239, EC 2.7.2.11). Catalysed by glutamate 5-kinase: proB (LHA31_05745).
(2) L-Glutamyl 5-phosphate <=> L-Glutamate 5-semialdehyde. Reaction R03313.
(3) L-Glutamate 5-semialdehyde <=> (S)-1-Pyrroline-5-carboxylate. L-Glutamate 5-semialdehyde <=> (S)-1-Pyrroline-5-carboxylate + H2O (R03314). Non-enzymatic.
(4) (S)-1-Pyrroline-5-carboxylate <=> L-Proline. L-Proline + NADP+ <=> (S)-1-Pyrroline-5-carboxylate + NADPH + H+ (R01251, EC 1.5.1.2). Catalysed by pyrroline-5-carboxylate reductase: proC (LHA31_05920).

Pentose phosphate pathway (Pentose phosphate cycle) (module M00004, partly present)
(1) beta-D-Glucose 6-phosphate <=> D-Glucono-1,5-lactone 6-phosphate. Reaction R02736 (zwf), as in step 1 of module M00006. Alternatively: Reaction R10907 (zwf), as in step 1 of module M00006.
(2) D-Glucono-1,5-lactone 6-phosphate <=> 6-Phospho-D-gluconate. Reaction R02035 (LHA31_10700), as in step 2 of module M00006.
(3) 6-Phospho-D-gluconate <=> D-Ribulose 5-phosphate. Reaction R01528 (gndA, gnd), as in step 3 of module M00006. Alternatively: Reaction R10221 (gndA, gnd), as in step 3 of module M00006.
(4) D-Ribulose 5-phosphate <=> D-Xylulose 5-phosphate (R01529, EC 5.1.3.1). Catalysed by ribulose-phosphate 3-epimerase: rpe (LHA31_01865).
(5) From the product of step 3: D-Ribulose 5-phosphate <=> D-Ribose 5-phosphate. Reaction R01056.
(6) D-Ribose 5-phosphate + D-Xylulose 5-phosphate <=> Sedoheptulose 7-phosphate + D-Glyceraldehyde 3-phosphate. Sedoheptulose 7-phosphate + D-Glyceraldehyde 3-phosphate <=> D-Ribose 5-phosphate + D-Xylulose 5-phosphate (R01641, EC 2.2.1.1). Catalysed by transketolase: tkt (LHA31_01410), tkt (LHA31_11655).
(7) Sedoheptulose 7-phosphate + D-Glyceraldehyde 3-phosphate <=> D-Erythrose 4-phosphate + D-Fructose 6-phosphate. Reaction R08575.
(8) D-Erythrose 4-phosphate + D-Xylulose 5-phosphate <=> D-Fructose 6-phosphate + D-Glyceraldehyde 3-phosphate. D-Fructose 6-phosphate + D-Glyceraldehyde 3-phosphate <=> D-Erythrose 4-phosphate + D-Xylulose 5-phosphate (R01067, EC 2.2.1.1). Catalysed by transketolase: tkt.
(9) D-Fructose 6-phosphate <=> alpha-D-Glucose 6-phosphate. Reaction R13199 (LHA31_04405), as in step 2 of module M00001.
(10) alpha-D-Glucose 6-phosphate <=> beta-D-Glucose 6-phosphate (R02739, EC 5.3.1.9). Catalysed by glucose-6-phosphate isomerase: LHA31_04405.

De novo purine biosynthesis, PRPP + glutamine => IMP (module M00048, partly present)
(1) 5-Phospho-alpha-D-ribose 1-diphosphate + L-Glutamine <=> 5-Phosphoribosylamine. Reaction R01072.
(2) 5-Phosphoribosylamine <=> 5'-Phosphoribosylglycinamide. ATP + 5-Phosphoribosylamine + Glycine <=> ADP + Orthophosphate + 5'-Phosphoribosylglycinamide (R04144, EC 6.3.4.13). Catalysed by phosphoribosylamine---glycine ligase: purD (LHA31_07855).
(3) 5'-Phosphoribosylglycinamide <=> 5'-Phosphoribosyl-N-formylglycinamide. 10-Formyltetrahydrofolate + 5'-Phosphoribosylglycinamide <=> Tetrahydrofolate + 5'-Phosphoribosyl-N-formylglycinamide (R04325, EC 2.1.2.2). Catalysed by phosphoribosylglycinamide formyltransferase 1: purN (LHA31_07845).
(4) 5'-Phosphoribosyl-N-formylglycinamide <=> 2-(Formamido)-N1-(5'-phosphoribosyl)acetamidine. ATP + 5'-Phosphoribosyl-N-formylglycinamide + L-Glutamine + H2O <=> ADP + Orthophosphate + 2-(Formamido)-N1-(5'-phosphoribosyl)acetamidine + L-Glutamate (R04463, EC 6.3.5.3). Catalysed by phosphoribosylformylglycinamidine synthase subunit PurS: purS (LHA31_07820); phosphoribosylformylglycinamidine synthase subunit PurQ / glutaminase: purQ (LHA31_07825); phosphoribosylformylglycinamidine synthase subunit PurL: purL (LHA31_07830).
(5) 2-(Formamido)-N1-(5'-phosphoribosyl)acetamidine <=> Aminoimidazole ribotide. ATP + 2-(Formamido)-N1-(5'-phosphoribosyl)acetamidine <=> ADP + Orthophosphate + Aminoimidazole ribotide (R04208, EC 6.3.3.1). Catalysed by phosphoribosylformylglycinamidine cyclo-ligase: purM (LHA31_07840).
(6) Aminoimidazole ribotide <=> 5-Carboxyamino-1-(5-phospho-D-ribosyl)imidazole. ATP + Aminoimidazole ribotide + HCO3- <=> ADP + Orthophosphate + 5-Carboxyamino-1-(5-phospho-D-ribosyl)imidazole (R07404, EC 6.3.4.18). Catalysed by 5-(carboxyamino)imidazole ribonucleotide synthase: purK (LHA31_07810), purK (LHA31_11070).
(7) 5-Carboxyamino-1-(5-phospho-D-ribosyl)imidazole <=> 1-(5-Phospho-D-ribosyl)-5-amino-4-imidazolecarboxylate. Reaction R07405.
(8) 1-(5-Phospho-D-ribosyl)-5-amino-4-imidazolecarboxylate <=> 1-(5'-Phosphoribosyl)-5-amino-4-(N-succinocarboxamide)-imidazole. Reaction R04591.
(9) 1-(5'-Phosphoribosyl)-5-amino-4-(N-succinocarboxamide)-imidazole <=> 1-(5'-Phosphoribosyl)-5-amino-4-imidazolecarboxamide. 1-(5'-Phosphoribosyl)-5-amino-4-(N-succinocarboxamide)-imidazole <=> Fumarate + 1-(5'-Phosphoribosyl)-5-amino-4-imidazolecarboxamide (R04559, EC 4.3.2.2). Catalysed by adenylosuccinate lyase: purB.
(10) 1-(5'-Phosphoribosyl)-5-amino-4-imidazolecarboxamide <=> 1-(5'-Phosphoribosyl)-5-formamido-4-imidazolecarboxamide. Reaction R04560 or R06975.
(11) 1-(5'-Phosphoribosyl)-5-formamido-4-imidazolecarboxamide <=> IMP. Reaction R01127.

Shikimate pathway, phosphoenolpyruvate + erythrose-4P => chorismate (module M00022, partly present)
(1) Phosphoenolpyruvate + D-Erythrose 4-phosphate <=> 2-Dehydro-3-deoxy-D-arabino-heptonate 7-phosphate. Phosphoenolpyruvate + D-Erythrose 4-phosphate + H2O <=> 2-Dehydro-3-deoxy-D-arabino-heptonate 7-phosphate + Orthophosphate (R01826, EC 2.5.1.54). Catalysed by 3-deoxy-7-phosphoheptulonate synthase: aroF (LHA31_08180).
(2) 2-Dehydro-3-deoxy-D-arabino-heptonate 7-phosphate <=> 3-Dehydroquinate. 2-Dehydro-3-deoxy-D-arabino-heptonate 7-phosphate <=> 3-Dehydroquinate + Orthophosphate (R03083, EC 4.2.3.4). Catalysed by 3-dehydroquinate synthase: aroB (LHA31_08175).
(3) 3-Dehydroquinate <=> 3-Dehydroshikimate. 3-Dehydroquinate <=> 3-Dehydroshikimate + H2O (R03084, EC 4.2.1.10). Catalysed by 3-dehydroquinate dehydratase II: aroQ (LHA31_08200).
(4) 3-Dehydroshikimate <=> Shikimate. Reaction R02413.
(5) Shikimate <=> Shikimate 3-phosphate. Reaction R02412.
(6) Shikimate 3-phosphate <=> 5-O-(1-Carboxyvinyl)-3-phosphoshikimate. Phosphoenolpyruvate + Shikimate 3-phosphate <=> Orthophosphate + 5-O-(1-Carboxyvinyl)-3-phosphoshikimate (R03460, EC 2.5.1.19). Catalysed by 3-phosphoshikimate 1-carboxyvinyltransferase: aroA (LHA31_08170).
(7) 5-O-(1-Carboxyvinyl)-3-phosphoshikimate <=> Chorismate. 5-O-(1-Carboxyvinyl)-3-phosphoshikimate <=> Chorismate + Orthophosphate (R01714, EC 4.2.3.5). Catalysed by chorismate synthase: aroC (LHA31_08165).

De novo pyrimidine biosynthesis, glutamine (+ PRPP) => UMP (module M00051, partly present)
(1) L-Glutamine <=> Carbamoyl phosphate. 2 ATP + L-Glutamine + HCO3- + H2O <=> 2 ADP + Orthophosphate + L-Glutamate + Carbamoyl phosphate (R00575, EC 6.3.5.5). Catalysed by carbamoyl-phosphate synthase large subunit: carB (LHA31_00760); carbamoyl-phosphate synthase small subunit: LHA31_00765.
(2) Carbamoyl phosphate <=> N-Carbamoyl-L-aspartate. Reaction R01397.
(3) N-Carbamoyl-L-aspartate <=> (S)-Dihydroorotate. (S)-Dihydroorotate + H2O <=> N-Carbamoyl-L-aspartate (R01993, EC 3.5.2.3). Catalysed by dihydroorotase: LHA31_00770.
(4) (S)-Dihydroorotate <=> Orotate. (S)-Dihydroorotate + NAD+ <=> Orotate + H+ + NADH (R01869, EC 1.3.1.14). Catalysed by dihydroorotate dehydrogenase (NAD+) catalytic subunit: LHA31_00755.
(5) Orotate + 5-Phospho-alpha-D-ribose 1-diphosphate <=> Orotidine 5'-phosphate. Orotidine 5'-phosphate + Diphosphate <=> Orotate + 5-Phospho-alpha-D-ribose 1-diphosphate (R01870, EC 2.4.2.10). Catalysed by orotate phosphoribosyltransferase: pyrE (LHA31_00745).
(6) Orotidine 5'-phosphate <=> UMP. Orotidine 5'-phosphate <=> UMP + CO2 (R00965, EC 4.1.1.23). Catalysed by orotidine-5'-phosphate decarboxylase: pyrF (LHA31_00750).

C5 isoprenoid biosynthesis, mevalonate pathway (module M00095, partly present)
(1) Acetyl-CoA <=> Acetoacetyl-CoA. 2 Acetyl-CoA <=> CoA + Acetoacetyl-CoA (R00238, EC 2.3.1.9). Catalysed by acetyl-CoA C-acetyltransferase: LHA31_00145, LHA31_08535.
(2) Acetoacetyl-CoA + Acetyl-CoA <=> (S)-3-Hydroxy-3-methylglutaryl-CoA. Reaction R01978.
(3) (S)-3-Hydroxy-3-methylglutaryl-CoA <=> (R)-Mevalonate. Reaction R02082.
(4) (R)-Mevalonate <=> (R)-5-Phosphomevalonate. ATP + (R)-Mevalonate <=> ADP + (R)-5-Phosphomevalonate (R02245, EC 2.7.1.36). Catalysed by mevalonate kinase: mvk (LHA31_09930).
(5) (R)-5-Phosphomevalonate <=> (R)-5-Diphosphomevalonate. ATP + (R)-5-Phosphomevalonate <=> ADP + (R)-5-Diphosphomevalonate (R03245, EC 2.7.4.2). Catalysed by phosphomevalonate kinase: LHA31_09920.
(6) (R)-5-Diphosphomevalonate <=> Isopentenyl diphosphate. ATP + (R)-5-Diphosphomevalonate <=> ADP + Orthophosphate + Isopentenyl diphosphate + CO2 (R01121, EC 4.1.1.33). Catalysed by diphosphomevalonate decarboxylase: mvaD (LHA31_09925).
(7) Isopentenyl diphosphate <=> Dimethylallyl diphosphate (R01123, EC 5.3.3.2). Catalysed by isopentenyl-diphosphate Delta-isomerase: fni (LHA31_09915).

Arginine biosynthesis, glutamate => acetylcitrulline => arginine (module M00845, partly present)
(1) L-Glutamate <=> N-Acetyl-L-glutamate. Acetyl-CoA + L-Glutamate <=> CoA + N-Acetyl-L-glutamate (R00259, EC 2.3.1.1). Catalysed by glutamate N-acetyltransferase / amino-acid N-acetyltransferase: argJ (LHA31_04960).
(2) N-Acetyl-L-glutamate <=> N-Acetyl-L-glutamate 5-phosphate. Reaction R02649.
(3) N-Acetyl-L-glutamate 5-phosphate <=> N-Acetyl-L-glutamate 5-semialdehyde. N-Acetyl-L-glutamate 5-semialdehyde + Orthophosphate + NADP+ <=> N-Acetyl-L-glutamate 5-phosphate + NADPH + H+ (R03443, EC 1.2.1.38). Catalysed by N-acetyl-gamma-glutamyl-phosphate reductase: argC (LHA31_04965).
(4) N-Acetyl-L-glutamate 5-semialdehyde <=> N-Acetylornithine. N-Acetylornithine + 2-Oxoglutarate <=> N-Acetyl-L-glutamate 5-semialdehyde + L-Glutamate (R02283, EC 2.6.1.11). Catalysed by acetylornithine/N-succinyldiaminopimelate aminotransferase: LHA31_04950.
(5) N-Acetylornithine + Carbamoyl phosphate <=> N-Acetyl-L-citrulline. Reaction R07245.
(6) N-Acetyl-L-citrulline <=> L-Citrulline. Reaction R09107.
(7) L-Citrulline + L-Aspartate <=> N-(L-Arginino)succinate. Reaction R01954 (LHA31_01290), as in step 2 of module M00844.
(8) N-(L-Arginino)succinate <=> L-Arginine + Fumarate. Reaction R01086 (argH), as in step 3 of module M00844.

UDP-MurNAc biosynthesis, Fru-6P => UDP-MurNAc (module M00995, partly present)
(1) D-Fructose 6-phosphate <=> D-Glucosamine 6-phosphate. L-Glutamine + D-Fructose 6-phosphate <=> L-Glutamate + D-Glucosamine 6-phosphate (R00768, EC 2.6.1.16). Catalysed by glutamine---fructose-6-phosphate transaminase (isomerizing): glmS (LHA31_11925).
(2) D-Glucosamine 6-phosphate <=> alpha-D-Glucosamine 1-phosphate. Reaction R02060.
(3) alpha-D-Glucosamine 1-phosphate <=> N-Acetyl-alpha-D-glucosamine 1-phosphate. Acetyl-CoA + alpha-D-Glucosamine 1-phosphate <=> CoA + N-Acetyl-alpha-D-glucosamine 1-phosphate (R05332, EC 2.3.1.157). Catalysed by bifunctional UDP-N-acetylglucosamine pyrophosphorylase / glucosamine-1-phosphate N-acetyltransferase: glmU (LHA31_06155).
(4) N-Acetyl-alpha-D-glucosamine 1-phosphate <=> UDP-N-acetyl-alpha-D-glucosamine. UTP + N-Acetyl-alpha-D-glucosamine 1-phosphate <=> Diphosphate + UDP-N-acetyl-alpha-D-glucosamine (R00416, EC 2.7.7.23). Catalysed by bifunctional UDP-N-acetylglucosamine pyrophosphorylase / glucosamine-1-phosphate N-acetyltransferase: glmU.
(5) UDP-N-acetyl-alpha-D-glucosamine <=> UDP-N-acetyl-3-(1-carboxyvinyl)-D-glucosamine. Reaction R00660.
(6) UDP-N-acetyl-3-(1-carboxyvinyl)-D-glucosamine <=> UDP-N-acetylmuramate. UDP-N-acetylmuramate + NAD+ <=> UDP-N-acetyl-3-(1-carboxyvinyl)-D-glucosamine + NADH + H+ (R03191, EC 1.3.1.98). Catalysed by UDP-N-acetylmuramate dehydrogenase: murB (LHA31_09850). Alternatively: UDP-N-acetylmuramate + NADP+ <=> UDP-N-acetyl-3-(1-carboxyvinyl)-D-glucosamine + NADPH + H+ (R03192, EC 1.3.1.98). Catalysed by UDP-N-acetylmuramate dehydrogenase: murB.

C5 isoprenoid biosynthesis, non-mevalonate pathway (module M00096, partly present)
(1) D-Glyceraldehyde 3-phosphate + Pyruvate <=> 1-Deoxy-D-xylulose 5-phosphate. Reaction R05636.
(2) 1-Deoxy-D-xylulose 5-phosphate <=> 2-C-Methyl-D-erythritol 4-phosphate. Reaction R05688.
(3) 2-C-Methyl-D-erythritol 4-phosphate <=> 4-(Cytidine 5'-diphospho)-2-C-methyl-D-erythritol. 2-C-Methyl-D-erythritol 4-phosphate + CTP <=> 4-(Cytidine 5'-diphospho)-2-C-methyl-D-erythritol + Diphosphate (R05633, EC 2.7.7.60). Catalysed by 2-C-methyl-D-erythritol 4-phosphate cytidylyltransferase: ispD (LHA31_06980).
(4) 4-(Cytidine 5'-diphospho)-2-C-methyl-D-erythritol <=> 2-Phospho-4-(cytidine 5'-diphospho)-2-C-methyl-D-erythritol. 4-(Cytidine 5'-diphospho)-2-C-methyl-D-erythritol + ATP <=> 2-Phospho-4-(cytidine 5'-diphospho)-2-C-methyl-D-erythritol + ADP (R05634, EC 2.7.1.148). Catalysed by 4-diphosphocytidyl-2-C-methyl-D-erythritol kinase: ispE (LHA31_06180).
(5) 2-Phospho-4-(cytidine 5'-diphospho)-2-C-methyl-D-erythritol <=> 2-C-Methyl-D-erythritol 2,4-cyclodiphosphate. 2-Phospho-4-(cytidine 5'-diphospho)-2-C-methyl-D-erythritol <=> 2-C-Methyl-D-erythritol 2,4-cyclodiphosphate + CMP (R05637, EC 4.6.1.12). Catalysed by 2-C-methyl-D-erythritol 2,4-cyclodiphosphate synthase: ispF (LHA31_06985).
(6) 2-C-Methyl-D-erythritol 2,4-cyclodiphosphate <=> 1-Hydroxy-2-methyl-2-butenyl 4-diphosphate. Reaction R08689 or R10859.
(7) 1-Hydroxy-2-methyl-2-butenyl 4-diphosphate <=> Isopentenyl diphosphate. Reaction R05884.
(8) Isopentenyl diphosphate <=> Dimethylallyl diphosphate. Reaction R01123 (fni), as in step 7 of module M00095.

C1-unit interconversion, prokaryotes (module M00140, partly present)
(1) Tetrahydrofolate <=> 5,10-Methylenetetrahydrofolate. Reaction R00945.
(2) 5,10-Methylenetetrahydrofolate <=> 5,10-Methenyltetrahydrofolate. 5,10-Methylenetetrahydrofolate + NADP+ <=> 5,10-Methenyltetrahydrofolate + NADPH (R01220, EC 1.5.1.5). Catalysed by methylenetetrahydrofolate dehydrogenase (NADP+) / methenyltetrahydrofolate cyclohydrolase: folD (LHA31_03695).
(3) 5,10-Methenyltetrahydrofolate <=> 10-Formyltetrahydrofolate. 5,10-Methenyltetrahydrofolate + H2O <=> 10-Formyltetrahydrofolate + H+ (R01655, EC 3.5.4.9). Catalysed by methylenetetrahydrofolate dehydrogenase (NADP+) / methenyltetrahydrofolate cyclohydrolase: folD.
(4) 10-Formyltetrahydrofolate <=> Tetrahydrofolate. Tetrahydrofolate + Formate + ATP <=> ADP + Orthophosphate + 10-Formyltetrahydrofolate (R00943, EC 6.3.4.3). Catalysed by formate--tetrahydrofolate ligase: LHA31_09595.

Coenzyme A biosynthesis, pantothenate => CoA (module M00120, partly present)
(1) Pantothenate <=> D-4'-Phosphopantothenate. ATP + Pantothenate <=> ADP + D-4'-Phosphopantothenate (R03018, EC 2.7.1.33). Catalysed by type I pantothenate kinase: coaA (LHA31_09945).
(2) D-4'-Phosphopantothenate <=> (R)-4'-Phosphopantothenoyl-L-cysteine. Reaction R04230 or R04231.
(3) (R)-4'-Phosphopantothenoyl-L-cysteine <=> Pantetheine 4'-phosphate. Reaction R03269.
(4) Pantetheine 4'-phosphate <=> Dephospho-CoA. ATP + Pantetheine 4'-phosphate <=> Diphosphate + Dephospho-CoA (R03035, EC 2.7.7.3). Catalysed by pantetheine-phosphate adenylyltransferase: coaD (LHA31_02100).
(5) Dephospho-CoA <=> CoA. ATP + Dephospho-CoA <=> ADP + CoA (R00130, EC 2.7.1.24). Catalysed by dephospho-CoA kinase: coaE (LHA31_03325).

Fatty acid biosynthesis, initiation (module M00082, partly present)
(1) Acetyl-CoA <=> Malonyl-CoA. ATP + Acetyl-CoA + HCO3- <=> ADP + Orthophosphate + Malonyl-CoA (R00742, EC 6.4.1.2). Catalysed by acetyl-CoA carboxylase, biotin carboxylase subunit: LHA31_00430; acetyl-CoA carboxylase carboxyl transferase subunit alpha: LHA31_00440; acetyl-CoA carboxylase carboxyl transferase subunit beta: accD (LHA31_00435); acetyl-CoA carboxylase biotin carboxyl carrier protein: accB (LHA31_00420).
(2) Malonyl-CoA <=> Malonyl-[acyl-carrier protein]. Reaction R01626.
(3) From the substrate of step 1: Acetyl-CoA <=> Acetyl-[acyl-carrier protein]. Reaction R01624.
(4) Acetyl-[acyl-carrier protein] + Malonyl-[acyl-carrier protein] <=> Acetoacetyl-[acp]. Acetyl-[acyl-carrier protein] + Malonyl-[acyl-carrier protein] <=> Acetoacetyl-[acp] + CO2 + Acyl-carrier protein (R04355, EC 2.3.1.179). Catalysed by 3-oxoacyl-[acyl-carrier-protein] synthase II: fabF (LHA31_00415).
* Alternative to steps 3-4: Acetyl-CoA + Malonyl-[acyl-carrier protein] <=> Acetoacetyl-[acp]. Acetyl-CoA + Malonyl-[acyl-carrier protein] <=> Acetoacetyl-[acp] + CoA + CO2 (R10707, EC 2.3.1.180). Catalysed by 3-oxoacyl-[acyl-carrier-protein] synthase III: LHA31_00390.

Cysteine biosynthesis, methionine => cysteine (module M00609, partly present)
(1) L-Methionine <=> S-Adenosyl-L-methionine. Orthophosphate + Diphosphate + S-Adenosyl-L-methionine <=> ATP + L-Methionine + H2O (R00177, EC 2.5.1.6). Catalysed by S-adenosylmethionine synthetase: metK (LHA31_04255).
(2) S-Adenosyl-L-methionine <=> S-Adenosyl-L-homocysteine (R10404, EC 2.1.1.-). Catalysed by putative AdoMet-dependent methyltransferase: LHA31_04135.
(3) S-Adenosyl-L-homocysteine <=> S-Ribosyl-L-homocysteine. S-Adenosyl-L-homocysteine + H2O <=> S-Ribosyl-L-homocysteine + Adenine (R00194, EC 3.2.2.9). Catalysed by adenosylhomocysteine nucleosidase: LHA31_11740.
(4) S-Ribosyl-L-homocysteine <=> L-Homocysteine. Reaction R01291.
(5) L-Homocysteine <=> L-Cystathionine. Reaction R10305.
(6) L-Cystathionine <=> L-Cysteine. Reaction R01001.

Glycogen biosynthesis, glucose-1P => glycogen/starch (module M00854, partly present)
(1) D-Glucose 1-phosphate <=> UDP-glucose. Reaction R00289 (galU), as in step 3 of module M00549.
(2) UDP-glucose <=> Amylose. Reaction R00292.
